Path2Models BMID000000141320: Aminoacyl-tRNA biosynthesis
Organism: Syntrophobotulus glycolicus (strain DSM 8271 / FlGlyR)
25 reactions and 47 genes.
The model assigns no subsystems; reactions are grouped by the KEGG pathway of their KEGG reaction, so a group may be only a fragment of its pathway. Arrows are two-way because the pipeline did not curate directions.

reaction | equation | compartment | EC | gene rule | PMID
MNXR55425_i: 10-Formyltetrahydrofolate:L-methionyl-tRNA N-formyltransferase | (6S)-5,6,7,8-tetrahydrofolate + N-formylmethionyl-tRNA(fMet) <-> 10-formyltetrahydrofolate(2-) + Met-tRNA(Met) | intracellular | 2.1.2.9 | Sgly_2342 | -
MNXR48613_i: L-Methionine:tRNAMet ligase (AMP-forming) | H(+) + diphosphate(3-) + AMP + Met-tRNA(Met) <-> ATP + L-methionine zwitterion + tRNA(Met) | intracellular | 6.1.1.10 | Sgly_0174 or MetaCyc_GHJ4_180_MONOMER | -
MNXR55176_i: L-Cysteine:tRNA(Cys) ligase (AMP-forming) | H(+) + ATP + L-cysteine zwitterion + tRNA(Cys) <-> diphosphate(3-) + AMP + L-cysteinyl-tRNA(Cys) | intracellular | 6.1.1.16 | Sgly_0303 or MetaCyc_GHJ4_325_MONOMER | -
MNXR48610_i: L-Isoleucine:tRNA(Ile) ligase (AMP-forming) | H(+) + diphosphate(3-) + AMP + L-isoleucyl-tRNA(Ile) <-> L-isoleucine zwitterion + ATP + tRNA(Ile) | intracellular | 6.1.1.5 | Sgly_0663 or MetaCyc_GHJ4_689_MONOMER | -
MNXR48609_i: L-Histidine:tRNA(His) ligase (AMP-forming) | H(+) + diphosphate(3-) + AMP + L-histidyl-tRNA(His) <-> L-histidine zwitterion + ATP + tRNA(His) | intracellular | 6.1.1.21 | Sgly_2103 or MetaCyc_GHJ4_734_MONOMER or MetaCyc_GHJ4_2135_MONOMER | -
MNXR48614_i: L-Phenylalanine:tRNA(Ala) ligase (AMP-forming) | H(+) + diphosphate(3-) + AMP + L-phenylalanyl-tRNA(Phe) <-> ATP + tRNA(Phe) + L-phenylalanine | intracellular | 6.1.1.20 | Sgly_0252 or Sgly_0253 or MetaCyc_GHJ4_269_MONOMER or MetaCyc_GHJ4_270_MONOMER | -
MNXR48603_i: L-Arginine:tRNA(Arg) ligase (AMP-forming) | 2 H(+) + diphosphate(3-) + AMP + Arg-tRNA(Arg) <-> ATP + L-argininium(1+) + tRNA(Arg) | intracellular | 6.1.1.19 | Sgly_3300 or MetaCyc_GHJ4_3365_MONOMER | -
MNXR35885_i: L-Glutamine:tRNA(Gln) ligase (AMP-forming) | H(+) + diphosphate(3-) + AMP + Gln-tRNA(Gln) <-> ATP + L-glutamine zwitterion + tRNA(Gln) | intracellular | 6.1.1.18 | Sgly_1835 or MetaCyc_GHJ4_1865_MONOMER | -
MNXR59559_i: Glu-tRNA(Gln):L-glutamine amido-ligase(ADP-forming) | H2O + ATP + L-glutamine zwitterion + L-glutamyl-tRNA(Glu) <-> 2 H(+) + ADP + L-glutamate + Gln-tRNA(Gln) + phosphate | intracellular | 6.3.5.7 | Sgly_0726 or Sgly_0727 or Sgly_0728 or MetaCyc_GHJ4_753_MONOMER | -
MNXR59509_i: L-Glutamate:tRNA(Gln) ligase (AMP-forming) | H(+) + ATP + tRNA(Gln) + L-glutamate <-> diphosphate(3-) + AMP + L-glutamyl-tRNA(Glu) | intracellular | 6.1.1.24 | Sgly_0302 or MetaCyc_GHJ4_324_MONOMER | -
MNXR48752_i: L-glutamate:tRNA(Glu) ligase (AMP-forming) | ATP + L-glutamate + tRNA(Glu) <-> diphosphate(3-) + AMP + L-glutamyl-tRNA(Glu) | intracellular | 6.1.1.17, 6.1.1.24 | Sgly_0302 or MetaCyc_GHJ4_324_MONOMER | -
MNXR48608_i: glycine:tRNA(Gly) ligase (AMP-forming) | H(+) + diphosphate(3-) + AMP + glycyl-tRNA(Gly) <-> glycine + ATP + tRNA(Gly) | intracellular | 6.1.1.14 | Sgly_2417 or Sgly_2418 or MetaCyc_GHJ4_2475_MONOMER or MetaCyc_GHJ4_2476_MONOMER | -
MNXR55086_i: L-Aspartate:tRNA(Asp) ligase (AMP-forming) | ATP + L-aspartate(1-) + tRNA(Asp) <-> diphosphate(3-) + AMP + L-aspartyl-tRNA(Asn) | intracellular | 6.1.1.12, 6.1.1.23 | Sgly_2102 or MetaCyc_GHJ4_2134_MONOMER | -
MNXR36000_i: Asp-tRNA(Asn):L-glutamine amido-ligase (ADP-forming) | H2O + ATP + L-glutamine zwitterion + L-aspartyl-tRNA(Asn) <-> 2 H(+) + ADP + L-glutamate + Asn-tRNA(Asn) + phosphate | intracellular | 6.3.5.6 | Sgly_0726 or Sgly_0727 or Sgly_0728 | -
MNXR48605_i: L-Asparagine:tRNA(Asn) ligase (AMP-forming) | H(+) + diphosphate(3-) + AMP + Asn-tRNA(Asn) <-> L-asparagine zwitterion + ATP + tRNA(Asn) | intracellular | 6.1.1.22 | - | -
MNXR48615_i: L-Serine:tRNA(Ser) ligase (AMP-forming) | H(+) + diphosphate(3-) + AMP + L-seryl-tRNA(Ser) <-> ATP + L-serine + tRNA(Ser) | intracellular | 6.1.1.11 | Sgly_0009 or MetaCyc_GHJ4_9_MONOMER | -
MNXR60695_i: L-serine:tRNASec ligase (AMP-forming) | H(+) + ATP + L-serine + tRNA(Sec) <-> diphosphate(3-) + AMP + L-seryl-tRNA(Sec) | intracellular | 6.1.1.11 | Sgly_0009 or MetaCyc_GHJ4_9_MONOMER | -
MNXR50045_i: L-Valine:tRNAVal ligase (AMP-forming) | H(+) + diphosphate(3-) + AMP + L-valyl-tRNA(Val) <-> L-valine zwitterion + ATP + tRNA(Val) | intracellular | 6.1.1.9 | Sgly_2480 or MetaCyc_GHJ4_2538_MONOMER | -
MNXR39686_i: L-Alanine:tRNA(Ala) ligase (AMP-forming) | H(+) + diphosphate(3-) + AMP + Ala-tRNA(Ala) <-> ATP + L-alanine zwitterion + tRNA(Ala) | intracellular | 6.1.1.7 | Sgly_1947 or MetaCyc_GHJ4_1977_MONOMER | -
MNXR55679_i: L-Lysine:tRNALys ligase (AMP-forming) | H(+) + ATP + L-lysinium(1+) + MNXM95609 <-> diphosphate(3-) + AMP + L-lysyl-tRNA(Lys) | intracellular | 6.1.1.6 | Sgly_0227 or MetaCyc_GHJ4_233_MONOMER | -
MNXR48611_i: L-Leucine:tRNA(Leu) ligase (AMP-forming) | H(+) + diphosphate(3-) + AMP + Leu-tRNA(Leu) <-> L-leucine zwitterion + ATP + tRNA(Leu) | intracellular | 6.1.1.4 | Sgly_2452 or MetaCyc_GHJ4_2510_MONOMER | -
MNXR48616_i: L-Threonine:tRNA(Thr) ligase (AMP-forming) | H(+) + diphosphate(3-) + AMP + L-threonyl-tRNA(Thr) <-> L-threonine zwitterion + ATP + tRNA(Thr) | intracellular | 6.1.1.3 | Sgly_0245 | -
MNXR48617_i: L-Tryptophan -tRNA(Trp) ligase (AMP-forming) | H(+) + diphosphate(3-) + AMP + L-tryptophyl-tRNA(Trp) <-> ATP + tRNA(Trp) + L-tryptophan zwitterion | intracellular | 6.1.1.2 | Sgly_1855 or MetaCyc_GHJ4_1885_MONOMER | -
MNXR39679_i: L-Tyrosine:tRNA(Tyr) ligase (AMP-forming) | H(+) + diphosphate(3-) + AMP + L-tyrosyl-tRNA(Tyr) <-> ATP + L-tyrosine zwitterion + tRNA(Tyr) | intracellular | 6.1.1.1 | Sgly_0263 or MetaCyc_GHJ4_280_MONOMER | -
MNXR39691_i: L-proline:tRNA(Pro) ligase (AMP-forming) | H(+) + diphosphate(3-) + AMP + L-prolyl-tRNA(Pro) <-> L-proline + ATP + tRNA(Pro) | intracellular | 6.1.1.15 | Sgly_2257 or MetaCyc_GHJ4_2312_MONOMER | -

Genes: Sgly_2342, Sgly_0663, MetaCyc_GHJ4_689_MONOMER, Sgly_2103, MetaCyc_GHJ4_734_MONOMER, MetaCyc_GHJ4_2135_MONOMER, Sgly_0252, Sgly_0253, MetaCyc_GHJ4_269_MONOMER, MetaCyc_GHJ4_270_MONOMER, Sgly_3300, MetaCyc_GHJ4_3365_MONOMER, Sgly_1835, MetaCyc_GHJ4_1865_MONOMER, Sgly_0303, MetaCyc_GHJ4_325_MONOMER, Sgly_2417, Sgly_2418, MetaCyc_GHJ4_2475_MONOMER, MetaCyc_GHJ4_2476_MONOMER, Sgly_2102, MetaCyc_GHJ4_2134_MONOMER, Sgly_0009, MetaCyc_GHJ4_9_MONOMER, Sgly_0174, MetaCyc_GHJ4_180_MONOMER, Sgly_2480, MetaCyc_GHJ4_2538_MONOMER, Sgly_1947, MetaCyc_GHJ4_1977_MONOMER, Sgly_0227, MetaCyc_GHJ4_233_MONOMER, Sgly_2452, MetaCyc_GHJ4_2510_MONOMER, Sgly_0245, Sgly_1855, MetaCyc_GHJ4_1885_MONOMER, Sgly_0263, MetaCyc_GHJ4_280_MONOMER, Sgly_2257, MetaCyc_GHJ4_2312_MONOMER, Sgly_0726, Sgly_0727, Sgly_0728, MetaCyc_GHJ4_753_MONOMER, Sgly_0302, MetaCyc_GHJ4_324_MONOMER